Nucleotide sugar metabolism in Helicobacter pylori Hp P 13
Subsystem of AGORA2 Helicobacter pylori Hp P 13, a genome-scale metabolic model of Helicobacter pylori Hp P 13, version 2.01. It holds 4 reactions and 2 genes.
Reactions are grouped by the subsystem they have in other AGORA2 strains.

1. GTP:alpha-D-glucose-1-phosphate guanylyltransferase
   D-Glucose 1-phosphate + GTP + H+ -> GDP-glucose + Diphosphate  (cytoplasm)
   Genes: DV49_RS04595

2. Glucose-1-Phosphate Thymidylyltransferase, EC 2.7.7.24
   dTTP + D-Glucose 1-phosphate + H+ -> dTDP-glucose(2-) + Diphosphate  (cytoplasm)

3. DTDPglucose 4, 6-Dehydratase, EC 4.2.1.46
   dTDP-glucose(2-) -> dTDP-4-dehydro-6-deoxy-alpha-D-glucose(2-) + H2O  (cytoplasm)

4. UDP-4-amino-4-deoxy-L-arabinose--oxoglutarate aminotransferase
   L-glutamate + UDP-4-ketopentose <-> 2-Oxoglutarate + UDP-4-amino-4-deoxy-L-arabinose  (cytoplasm)
   Genes: WP_000712899.1